AGORA2 Escherichia coli KTE191: Cell wall biosynthesis
Organism: Escherichia coli KTE191
40 reactions and 42 genes.

reaction | equation | compartment | EC | gene rule | PMID
R07384 | CMP + 2 proton + Plasmenylethanolamine <-> 1-Alkenyl-2-acylglycerol + CDP-ethanolamine(1-) | cytosol | - | A13S_RS21600 or WP_000964134.1 | -
Ethanolamine ammonia-lyase | Ethanolamine -> Acetaldehyde + Ammonium | cytosol | 4.3.1.7 | (WP_000769961.1 or A13S_RS09475) or (A13S_RS09480 or WP_000372316.1) or (WP_000423740.1 or A13S_RS15895) | -
Ethanolamine phosphorylase | Ethanolamine + hydrogenphosphate -> (2-Aminoethyl)phosphonate + Hydrogen peroxide | cytosol | 4.99.1.- | A13S_RS04760 | -
glucosamine-1-phosphate N-acetyltransferase | Acetyl-CoA + D-Glucosamine 1-phosphate -> N-Acetyl-D-glucosamine 1-phosphate + Coenzyme A + proton | cytosol | 2.3.1.157 | 1181737.3.4655_5_4.peg | -
glutamine synthetase (uaaAgld) | ATP + Ammonium + Undecaprenyl-diphospho-N-acetylmuramoyl-(N-acetylglucosamine)-L-alanyl-D-glutamyl-L-lysyl-D-alanyl-D-alanine -> ADP + proton + hydrogenphosphate + Undecaprenyl-diphospho-N-acetylmuramoyl-(N-acetylglucosamine)-L-alanyl-D-glutaminyl-L-lysyl-D-alanyl-D-alanine | cytosol | 6.3.1.2 | A13S_RS01835 | -
3-hydroxybutyryl-CoA dehydrogenase | 3-hydroxyadipyl-CoA + Nicotinamide adenine dinucleotide -> 2 proton + Nicotinamide adenine dinucleotide - reduced + 3-Oxoadipyl-CoA | cytosol | 1.1.1.157 | - | -
Hexadecanoyl(palmitoyl)-glycerol-3-phosphate O-acyltransferase | Glycerol 3-phosphate + fa6coa,Iso-C16:0 CoA Isohexadecanoyl-CoA <-> 1-hexadecanoyl-sn-glycerol 3-phosphate + Coenzyme A | cytosol | - | (A13S_RS00925 or WP_001272796.1) or (A13S_RS16100 and A13S_RS06225) | -
phosphoglucosamine mutase | D-Glucosamine 1-phosphate <-> D-Glucosamine 6-phosphate | cytosol | 5.4.2.10 | 1181737.3.3991_3.peg | -
Stearoyl-glycerol-3-phosphate O-acyltransferase | Glycerol 3-phosphate + Stearoyl-CoA (n-C18:0CoA) -> 1-octadecanoyl-sn-glycerol 3-phosphate + Coenzyme A | cytosol | - | (A13S_RS00925 or WP_001272796.1) or (A13S_RS16100 and A13S_RS06225) | -
Tetradecanoyl-CoA(myristoyl)-glycerol-3-phosphate O-acyltransferase | Glycerol 3-phosphate + Tetradecanoyl-CoA (n-C14:0CoA) <-> 1-tetradecanoyl-sn-glycerol 3-phosphate + Coenzyme A | cytosol | - | (WP_001272796.1 or A13S_RS00925) or (A13S_RS16100 and A13S_RS06225) | -
dTDP-4-amino-4,6-dideoxy-D-glucose transaminase | dTDP-4-dehydro-6-deoxy-alpha-D-glucose(2-) + L-glutamate -> 2-Oxoglutarate + dTDP-4-amino-4,6-dideoxy-D-galactose | cytosol | 2.6.1.59 | A13S_RS02325 | -
dTDP-4-amino-4,6-dideoxy-D-glucose acetyltransferase | Acetyl-CoA + dTDP-4-amino-4,6-dideoxy-D-galactose -> Coenzyme A + dTDP-4-acetamido-4,6-dideoxy-D-galactose + proton | cytosol | 2.3.1.210 | A13S_RS02330 | -
DTDP-4-Dehydrorhamnose 3, 5-Epimerase | dTDP-4-dehydro-6-deoxy-alpha-D-glucose(2-) -> dTDP-4-dehydro-6-deoxy-L-mannose(2-) | cytosol | 5.1.3.13 | A13S_RS06915 or WP_001100778.1 or WP_001100788.1 or A13S_RS11330 | -
myristoyl-lipoteichoic acid synthesis (n=24), linked, N-acetylglucosamine substituted | Myristoyllipoteichoic acid (n=24), linked, unsubstituted + 24 UDP-N-acetyl-alpha-D-glucosamine(2-) <-> 24 proton + Myristoyllipoteichoic acid (n=24), linked, N-acetyl-D-glucosamine + 24 UDP | cytosol | 2.7.8.- | A13S_RS02360 | -
palmitoyl-lipoteichoic acid synthesis (n=24), linked, N-acetylglucosamine substituted | Palmitoyllipoteichoic acid (n=24), linked, unsubstituted + 24 UDP-N-acetyl-alpha-D-glucosamine(2-) <-> 24 proton + Palmitoyllipoteichoic acid (n=24), linked, N-acetyl-D-glucosamine + 24 UDP | cytosol | 2.7.8.- | A13S_RS02360 | -
stearoyl-lipoteichoic acid synthesis (n=24), linked, N-acetylglucosamine substituted | Stearoyllipoteichoic acid (n=24), linked, unsubstituted + 24 UDP-N-acetyl-alpha-D-glucosamine(2-) <-> 24 proton + Stearoyllipoteichoic acid (n=24), linked, N-acetyl-D-glucosamine + 24 UDP | cytosol | 2.7.8.- | A13S_RS02360 | -
anteisopentadecanoyl-lipoteichoic acid synthesis (n=24), linked, N-acetylglucosamine substituted | Anteisopentadecanoyllipoteichoic acid (n=24), linked, unsubstituted + 24 UDP-N-acetyl-alpha-D-glucosamine(2-) <-> Anteisopentadecanoyllipoteichoic acid (n=24), linked, N-acetyl-D-glucosamine + 24 proton + 24 UDP | cytosol | 2.7.8.- | A13S_RS02360 | -
anteisoheptadecanoyl-lipoteichoic acid synthesis (n=24), linked, N-acetylglucosamine substituted | Anteisoheptadecanoyllipoteichoic acid (n=24), linked, unsubstituted + 24 UDP-N-acetyl-alpha-D-glucosamine(2-) <-> Anteisoheptadecanoyllipoteichoic acid (n=24), linked, N-acetyl-D-glucosamine + 24 proton + 24 UDP | cytosol | 2.7.8.- | A13S_RS02360 | -
isotetradecanoyl-lipoteichoic acid synthesis (n=24), linked, N-acetylglucosamine substituted | Isotetradecanoyllipoteichoic acid (n=24), linked, unsubstituted + 24 UDP-N-acetyl-alpha-D-glucosamine(2-) <-> 24 proton + Isotetradecanoyllipoteichoic acid (n=24), linked, N-acetyl-D-glucosamine + 24 UDP | cytosol | 2.7.8.- | A13S_RS02360 | -
isopentadecanoyl-lipoteichoic acid synthesis (n=24), linked, N-acetylglucosamine substituted | Isopentadecanoyllipoteichoic acid (n=24), linked, unsubstituted + 24 UDP-N-acetyl-alpha-D-glucosamine(2-) <-> 24 proton + Isopentadecanoyllipoteichoic acid (n=24), linked, N-acetyl-D-glucosamine + 24 UDP | cytosol | 2.7.8.- | A13S_RS02360 | -
isohexadecanoyl-lipoteichoic acid synthesis (n=24), linked, N-acetylglucosamine substituted | Isohexadecanoyllipoteichoic acid (n=24), linked, unsubstituted + 24 UDP-N-acetyl-alpha-D-glucosamine(2-) <-> 24 proton + Isohexadecanoyllipoteichoic acid (n=24), linked, N-acetyl-D-glucosamine + 24 UDP | cytosol | 2.7.8.- | A13S_RS02360 | -
isoheptadecanoyl-lipoteichoic acid synthesis (n=24), linked, N-acetylglucosamine substituted | Isoheptadecanoyllipoteichoic acid (n=24), linked, unsubstituted + 24 UDP-N-acetyl-alpha-D-glucosamine(2-) <-> 24 proton + Isoheptadecanoyllipoteichoic acid (n=24), linked, N-acetyl-D-glucosamine + 24 UDP | cytosol | 2.7.8.- | A13S_RS02360 | -
teichuronic acid n=45 unlinked GalNAc-GlcA repeated | 45 UDP-N-acetyl-D-galactosamine(2-) + 45 UDP-D-glucuronate <-> 45 proton + teichuronic acid (GlcA + GalNac, 45 repeating unit) + 45 UDP + 45 UMP | cytosol | - | unknown gene and A13S_RS11335 and unknown genes | -
UDP-N-acetylenolpyruvoylglucosamine reductase | proton + Nicotinamide adenine dinucleotide phosphate - reduced + UDP-N-acetyl-3-O-(1-carboxyvinyl)-D-glucosamine -> Nicotinamide adenine dinucleotide phosphate + UDP-N-acetylmuramate | cytosol | 1.1.1.158 | A13S_RS01300 or WP_001016654.1 | -
UDP-N-acetylmuramoyl-L-alanine synthetase | L-alanine + ATP + UDP-N-acetylmuramate -> ADP + proton + hydrogenphosphate + UDP-N-acetylmuramoyl-L-alanine | cytosol | 6.3.2.8 | A13S_RS21580 or (WP_000030923.1 or WP_000919226.1) | -
UDP-N-acetylmuramoyl-L-alanyl-D-glutamate synthetase | ATP + D-Glutamate + UDP-N-acetylmuramoyl-L-alanine -> ADP + proton + hydrogenphosphate + UDP-N-acetylmuramoyl-L-alanyl-D-glutamate | cytosol | 6.3.2.9 | A13S_RS21595 | -
UDP-N-acetylmuramoyl-L-alanyl-D-glutamate:L-lysine ligase | ATP + L-lysine + UDP-N-acetylmuramoyl-L-alanyl-D-glutamate <-> ADP + proton + hydrogenphosphate + UDP-N-acetylmuramoyl-L-alanyl-alpha-D-glutamyl-L-lysine | cytosol | - | WP_001298273.1 or A13S_RS07315 | -
UDP-N-acetylmuramoyl-L-alanyl-D-glutamyl-meso-2,6-diaminopimelate synthetase | meso-2,6-Diaminoheptanedioate + ATP + UDP-N-acetylmuramoyl-L-alanyl-D-glutamate -> ADP + proton + hydrogenphosphate + UDP-N-acetylmuramoyl-L-alanyl-D-gamma-glutamyl-meso-2,6-diaminopimelate | cytosol | 6.3.2.13 | A13S_RS21610 | -
UDP-N-acetylmuramoyl-L-alanyl-D-glutamyl-meso-2,6-diaminopimeloyl-D-alanyl-D-alanine synthetase | D-Alanyl-D-alanine + ATP + UDP-N-acetylmuramoyl-L-alanyl-D-gamma-glutamyl-meso-2,6-diaminopimelate -> ADP + proton + hydrogenphosphate + UDP-N-acetylmuramoyl-L-alanyl-D-glutamyl-meso-2,6-diaminopimeloyl-D-alanyl-D-alanine | cytosol | 6.3.2.15 | - | -
phospho-N-acetylmuramoyl-pentapeptide-transferase (meso-2,6-diaminopimelate) | Undecaprenyl phosphate + UDP-N-acetylmuramoyl-L-alanyl-D-glutamyl-meso-2,6-diaminopimeloyl-D-alanyl-D-alanine -> Undecaprenyl-diphospho-N-acetylmuramoyl-L-alanyl-D-glutamyl-meso-2,6-diaminopimeloyl-D-alanyl-D-alanine + UMP | cytosol | 2.7.8.13 | WP_000964134.1 or A13S_RS21600 | -
UDP-N-acetylglucosamine-N-acetylmuramyl-(pentapeptide)pyrophosphoryl-undecaprenol N-acetylglucosamine transferase | UDP-N-acetyl-alpha-D-glucosamine(2-) + Undecaprenyl-diphospho-N-acetylmuramoyl-L-alanyl-D-glutamyl-meso-2,6-diaminopimeloyl-D-alanyl-D-alanine -> proton + Undecaprenyl-diphospho-N-acetylmuramoyl-(N-acetylglucosamine)-L-ala-D-glu-meso-2,6-diaminopimeloyl-D-ala-D-ala + UDP | cytosol | 2.4.1.227 | WP_000016564.1 or A13S_RS21585 | -
glutamine synthetase (uaagmda) | ATP + Ammonium + Undecaprenyl-diphospho-N-acetylmuramoyl-(N-acetylglucosamine)-L-ala-D-glu-meso-2,6-diaminopimeloyl-D-ala-D-ala -> ADP + proton + hydrogenphosphate + Undecaprenyl-diphospho-N-acetylmuramoyl-(N-acetylglucosamine)-L-alanyl-D-glutaminyl-meso-2,6-diaminopimeloyl-D-alanyl-D-alanine | cytosol | 6.3.1.2 | A13S_RS01835 | -
Peptidoglycan subunit synthesis | Peptidoglycan polymer (n-1 subunits) + proton + Undecaprenyl-diphospho-N-acetylmuramoyl-(N-acetylglucosamine)-L-ala-D-glu-meso-2,6-diaminopimeloyl-D-ala-D-ala -> Peptidoglycan polymer (n subunits) + Carbon dioxide + Undecaprenyl diphosphate | cytosol | - | A13S_RS04650 or A13S_RS21275 | -
undecaprenyl-diphosphatase | Water + Undecaprenyl diphosphate -> proton + hydrogenphosphate + Undecaprenyl phosphate | cytosol | 3.6.1.27 | A13S_RS06235 or WP_000892317.1 or WP_001305111.1 | -
UDP-N-acetylglucosamine:undecaprenylphosphate N-acetylglucosamine -1-phosphate transferase | UDP-N-acetyl-alpha-D-glucosamine(2-) + Undecaprenyl phosphate -> UMP + Undecaprenyl diphospho N-acetyl-glucosamine | cytosol | 2.7.8.33 | A13S_RS02360 | -
phospho-N-acetylmuramoyl-pentapeptide-transferase (gamma-glutamate) | UDP-N-acetylmuramoyl-L-alanyl-gamma-D-glutamyl-L-lysyl-D-alanyl-D-alanine + Undecaprenyl phosphate -> Undecaprenyl-diphospho-N-acetylmuramoyl-L-alanyl-gamma-D-glutamyl-L-lysyl-D-alanyl-D-alanine + UMP | cytosol | 2.7.8.13 | A13S_RS21600 or WP_000964134.1 | -
UDP-N-acetylglucosamine-N-acetylmuramyl-(pentapeptide)pyrophosphoryl-undecaprenol N-acetylglucosamine transferase | Undecaprenyl-diphospho-N-acetylmuramoyl-L-alanyl-gamma-D-glutamyl-L-lysyl-D-alanyl-D-alanine + UDP-N-acetyl-alpha-D-glucosamine(2-) -> proton + Undecaprenyl-diphospho-N-acetylmuramoyl-(N-acetylglucosamine)-L-alanyl-gamma-D-glutamyl-L-lysyl-D-alanyl-D-alanine + UDP | cytosol | 2.4.1.227 | A13S_RS21585 or WP_000016564.1 | -
glutamine synthetase (uaaGgla) | ATP + Ammonium + Undecaprenyl-diphospho-N-acetylmuramoyl-(N-acetylglucosamine)-L-alanyl-gamma-D-glutamyl-L-lysyl-D-alanyl-D-alanine -> ADP + proton + hydrogenphosphate + Undecaprenyl-diphospho-N-acetylmuramoyl-(N-acetylglucosamine)-L-alanyl-D-isoglutaminyl-L-lysyl-D-alanyl-D-alanine | cytosol | 6.3.1.2 | A13S_RS01835 | -
Undecaprenyl diphosphate synthase | Farnesyl diphosphate + 8 Isopentenyl diphosphate -> 8 Diphosphate + Undecaprenyl diphosphate | cytosol | 2.5.1.31 | A13S_RS21160 | -
URFGTT | 2-Octaprenyl-6-methoxy-1,4-benzoquinone + S-Adenosyl-L-methionine -> 2-Octaprenyl-3-methyl-6-methoxy-1,4-benzoquinone + S-Adenosyl-L-homocysteine + proton | cytosol | 2.1.1.- | 1181737.3.4771_13.peg | -

Genes: A13S_RS02360, WP_001298273.1, A13S_RS07315, A13S_RS21600, WP_000964134.1, WP_000769961.1, A13S_RS09475, A13S_RS09480, WP_000372316.1, WP_000423740.1, A13S_RS15895, A13S_RS04760, 1181737.3.4655_5_4.peg, A13S_RS01835, A13S_RS00925, WP_001272796.1, A13S_RS16100, A13S_RS06225, A13S_RS04650, A13S_RS21275, 1181737.3.3991_3.peg, A13S_RS02330, A13S_RS02325, A13S_RS06915, WP_001100778.1, WP_001100788.1, A13S_RS11330, A13S_RS11335, A13S_RS21610, A13S_RS21585, WP_000016564.1, A13S_RS21595, A13S_RS21580, WP_000030923.1, WP_000919226.1, A13S_RS01300, WP_001016654.1, A13S_RS06235, WP_000892317.1, WP_001305111.1, A13S_RS21160, 1181737.3.4771_13.peg